Cardiolipin Biosynthesis CL(a-13:0/a-17:0/i-22:0/i-21:0)[rac] (SMP0366571)

Organism: Homo sapiens
Category: Metabolite Pathway / Metabolic

Summary
Cardiolipin (CL) is an important component of the inner mitochondrial membrane where it constitutes about 20% of the total lipid composition. It is essential for the optimal function of numerous enzymes that are involved in mitochondrial energy metabolism (Wikipedia). Cardiolipin biosynthesis occurs mainly in the mitochondria, but there also exists an alternative synthesis route for CDP-diacylglycerol that takes place in the endoplasmic reticulum. This second route may supplement this pathway. All membrane-localized enzymes are coloured dark green in the image. First, dihydroxyacetone phosphate (or glycerone phosphate) from glycolysis is used by the cytosolic enzyme glycerol-3-phosphate dehydrogenase [NAD(+)] to synthesize sn-glycerol 3-phosphate. Second, the mitochondrial outer membrane enzyme glycerol-3-phosphate acyltransferase esterifies an acyl-group to the sn-1 position of sn-glycerol 3-phosphate to form 1-acyl-sn-glycerol 3-phosphate (lysophosphatidic acid or LPA). Third, the enzyme 1-acyl-sn-glycerol-3-phosphate acyltransferase converts LPA into phosphatidic acid (PA or 1,2-diacyl-sn-glycerol 3-phosphate) by esterifying an acyl-group to the sn-2 position of the glycerol backbone. PA is then transferred to the inner mitochondrial membrane to continue cardiolipin synthesis. Fourth, magnesium-dependent phosphatidate cytidylyltransferase catalyzes the conversion of PA into CDP-diacylglycerol. Fifth, CDP-diacylglycerol--glycerol-3-phosphate 3-phosphatidyltransferase synthesizes phosphatidylglycerophosphate (PGP). Sixth, phosphatidylglycerophosphatase and protein-tyrosine phosphatase dephosphorylates PGP to form phosphatidylglycerol (PG). Last, cardiolipin synthase catalyzes the synthesis of cardiolipin by transferring a phosphatidyl group from a second CDP-diacylglycerol to PG. It requires a divalent metal cation cofactor.

Proteins
Glycerol-3-phosphate dehydrogenase [NAD(+)], cytoplasmic (GPD1, P21695); 1-Acyl-sn-glycerol-3-phosphate acyltransferase epsilon (AGPAT5, Q9NUQ2); Phosphatidate cytidylyltransferase 2 (CDS2, O95674); CDP-diacylglycerol--glycerol-3-phosphate 3-phosphatidyltransferase, mitochondrial (PGS1, Q32NB8); Phosphatidylglycerophosphatase and protein-tyrosine phosphatase 1 (PTPMT1, Q8WUK0); Cardiolipin synthase (CRLS1, Q9UJA2); Glycerol-3-phosphate acyltransferase

Genes in the diagram
GPAM

Metabolites
Anteisoheptadecanoyl-CoA; Anteisotridecanoyl-CoA; CDP-DG(a-13:0/a-17:0); CDP-DG(i-22:0/i-21:0); Coenzyme A; Cytidine monophosphate; Cytidine triphosphate; Dihydroxyacetone phosphate; Glycerol 3-phosphate; Hydrogen Ion; LysoPA(a-13:0/0:0); NAD; NADH; PA(a-13:0/a-17:0); PG(16:0/16:0); PGP(a-13:0/a-17:0); Phosphate; Pyrophosphate; Water

Reactions among these elements
1. Dihydroxyacetone phosphate + NADH => Glycerol 3-phosphate + NAD; catalysed by Glycerol-3-phosphate dehydrogenase [NAD(+)], cytoplasmic (GPD1)
2. Anteisotridecanoyl-CoA + Glycerol 3-phosphate => Coenzyme A + LysoPA(a-13:0/0:0); catalysed by Glycerol-3-phosphate acyltransferase (GPAM)
3. LysoPA(a-13:0/0:0) + Anteisoheptadecanoyl-CoA => PA(a-13:0/a-17:0) + Coenzyme A; catalysed by 1-Acyl-sn-glycerol-3-phosphate acyltransferase epsilon (AGPAT5)
4. Cytidine triphosphate + PA(a-13:0/a-17:0) => Pyrophosphate + CDP-DG(a-13:0/a-17:0); catalysed by Phosphatidate cytidylyltransferase 2 (CDS2)
5. CDP-DG(a-13:0/a-17:0) + Glycerol 3-phosphate => PGP(a-13:0/a-17:0) + Cytidine monophosphate; catalysed by CDP-diacylglycerol--glycerol-3-phosphate 3-phosphatidyltransferase, mitochondrial (PGS1)

References
PMID 16678169, PMID 21173190, PMID 22409430, PMID 18238778, PMID 16460752, PMID 24549054, PMID 7772607, PMID 14702039, PMID 17974005